Phosphatidylcholine Biosynthesis PC(24:0/14:1(9Z)) (SMP0131310)

Organism: Mus musculus
Category: Metabolite Pathway / Metabolic

Summary
Phosphatidylcholines (PC) are a class of phospholipids that incorporate a phosphocholine headgroup into a diacylglycerol backbone. They are the most abundant phospholipid in eukaryotic cell membranes and has both structural and signalling roles. In eukaryotes, there exist two phosphatidylcholine biosynthesis pathways: the Kennedy pathway and the methylation pathway. The Kennedy pathway begins with the direct phosphorylation of free choline into phosphocholine followed by conversion into CDP-choline and subsequently phosphatidylcholine. It is the major synthesis route in animals. The methylation pathway involves the 3 successive methylations of phosphatidylethanolamine to form phosphatidylcholine. The first reaction of the Kennedy pathway involves the cytosol-localized enzyme choline/ethanolamine kinase catalyzing the conversion of choline into phosphocholine. Second, choline-phosphate cytidylyltransferase, localized to the endoplasmic reticulum membrane, catalyzes the conversion of phosphocholine to CDP-choline. Last, choline/ethanolaminephosphotransferase catalyzes phosphatidylcholine biosynthesis from CDP-choline. It requires either magnesium or manganese ions as cofactors. A parallel Kennedy pathway forms phosphatidylethanolamine from ethanolamine - the only difference being a different enzyme, ethanolamine-phosphate cytidylyltransferase, catalyzing the second step. Phosphatidylethanolamine is also synthesized from phosphatidylserine in the mitochondrial membrane by phosphatidylserine decarboxylase. Phosphatidylethanolamine funnels into the methylation pathway in which phosphatidylethanolamine N-methyltransferase (PEMT) then catalyzes three sequential N-methylation steps to convert phosphatidylethanolamine to phosphatidylcholine. PEMT uses S-adenosyl-L-methionine as a methyl donor.

Reactions among these elements
1. Ethanolamine + Adenosine triphosphate => O-Phosphoethanolamine + Adenosine diphosphate + Hydrogen Ion; catalysed by Choline/ethanolamine kinase (Chka)
2. Cytidine triphosphate + O-Phosphoethanolamine => Pyrophosphate + CDP-ethanolamine; catalysed by Ethanolamine-phosphate cytidylyltransferase (Pcyt2)
3. CDP-ethanolamine + DG(24:0/14:1(9Z)/0:0) => Cytidine monophosphate + PE(24:0/14:1(9Z)); catalysed by Choline/ethanolaminephosphotransferase
4. S-Adenosylmethionine + PE(24:0/14:1(9Z)) => S-Adenosylhomocysteine + PE-NMe(24:0/14:1(9Z)); catalysed by Phosphatidylethanolamine N-methyltransferase
5. PE-NMe(24:0/14:1(9Z)) + S-Adenosylmethionine => PE-NMe2(24:0/14:1(9Z)) + S-Adenosylhomocysteine; catalysed by Phosphatidylethanolamine N-methyltransferase
6. S-Adenosylmethionine + PE-NMe2(24:0/14:1(9Z)) => S-Adenosylhomocysteine + PC(24:0/14:1(9Z)); catalysed by Phosphatidylethanolamine N-methyltransferase
7. Choline + Adenosine triphosphate => Phosphorylcholine + Adenosine diphosphate; catalysed by Choline/ethanolamine kinase (Chka)
8. Phosphorylcholine + Cytidine triphosphate + Hydrogen Ion => CDP-Choline + Pyrophosphate; catalysed by Choline-phosphate cytidylyltransferase (Pcyt1a)
9. CDP-Choline + DG(24:0/14:1(9Z)/0:0) => Cytidine monophosphate + Hydrogen Ion + PC(24:0/14:1(9Z)); catalysed by Choline/ethanolaminephosphotransferase
10. PS(24:0/14:1(9Z)) => PE(24:0/14:1(9Z)) + Carbon dioxide; catalysed by Phosphatidylserine decarboxylase

Proteins
Ethanolamine-phosphate cytidylyltransferase (Pcyt2, Q922E4); Phosphatidylethanolamine N-methyltransferase (Pemt, Q61907); Phosphatidylethanolamine N-methyltransferase (Pemt, Q8R0I1); Choline-phosphate cytidylyltransferase; Choline/ethanolamine kinase; Choline/EthanolaminePhosphoTransferase

Genes in the diagram
Chka, Cept1

Metabolites
Adenosine diphosphate; Adenosine triphosphate; Carbon dioxide; CDP-Choline; CDP-ethanolamine; Choline; Cytidine monophosphate; Cytidine triphosphate; DG(24:0/14:1(9Z)/0:0); Ethanolamine; Hydrogen Ion; O-Phosphoethanolamine; PC(24:0/14:1(9Z)); PE(24:0/14:1(9Z)); PE-NMe(24:0/14:1(9Z)); PE-NMe2(24:0/14:1(9Z)); Phosphorylcholine; PS(24:0/14:1(9Z)); Pyrophosphate; S-Adenosylhomocysteine; S-Adenosylmethionine

References
PMID 8307580, PMID 7918629, PMID 9148929, PMID 15489334, PMID 21183079, PMID 9714798, PMID 10706593, PMID 19468303